One subsystem of Lachnoclostridium_1 (cgj-tang/MAMBO_MCMC_run), a genome-scale metabolic model of an organism or community that the file does not name: 14 reactions and 22 genes.
The model file names no subsystems; reactions are grouped by the subsystem or pathway that their identifiers have in BiGG, VMH, KEGG or MetaCyc, so a group may be only a fragment of its pathway.

1. 2-Phospho-D-glycerate hydro-lyase, EC 4.2.1.11
   2-Phospho-D-glycerate <-> H2O + Phosphoenolpyruvate  (cytosol_0)
   Genes: kb|g.1050.peg.2451

2. ATP:pyruvate O2-phosphotransferase, EC 2.7.1.40
   ATP + Pyruvate <-> ADP + Phosphoenolpyruvate  (cytosol_0)
   Genes: (kb|g.1050.peg.2182) or (kb|g.1050.peg.3496)

3. alpha-D-Glucose 1-epimerase, EC 5.1.3.3
   D-Glucose <-> beta-D-Glucose  (cytosol_0)
   Genes: kb|g.1050.peg.3178

4. (S)-Lactate:NAD+ oxidoreductase, EC 1.1.1.27
   NAD + L-Lactate <-> NADH + Pyruvate + H+  (cytosol_0)
   Genes: (kb|g.1050.peg.549) or (kb|g.1050.peg.714) or (kb|g.1050.peg.1361)

5. pyruvate:thiamin diphosphate acetaldehydetransferase, EC 1.2.4.1, 2.2.1.6, 4.1.1.1
   Pyruvate + TPP + H+ -> CO2 + 2-Hydroxyethyl-ThPP  (cytosol_0)
   Genes: (kb|g.1050.peg.2035) and (kb|g.1050.peg.2691)

6. D-Glyceraldehyde-3-phosphate:NAD+ oxidoreductase(phosphorylating), EC 1.2.1.12, 1.2.1.59
   NAD + Phosphate + Glyceraldehyde3-phosphate <-> NADH + 1,3-Bisphospho-D-glycerate  (cytosol_0)
   Genes: (kb|g.1050.peg.2985) or (kb|g.1050.peg.1138)

7. ATP:3-phospho-D-glycerate 1-phosphotransferase, EC 2.7.2.3
   ATP + H+ + 3-Phosphoglycerate <-> ADP + 1,3-Bisphospho-D-glycerate  (cytosol_0)
   Genes: kb|g.1050.peg.2112

8. Ethanol:NAD+ oxidoreductase, EC 1.1.1.1, 1.1.1.71
   NAD + Ethanol <-> NADH + H+ + Acetaldehyde  (cytosol_0)
   Genes: (kb|g.1050.peg.181) or (kb|g.1050.peg.980) or (kb|g.1050.peg.3873) or (kb|g.1050.peg.1240)

9. D-glyceraldehyde 3-phosphate:NADP+ oxidoreductase, EC 1.2.1.9
   H2O + NADP + Glyceraldehyde3-phosphate -> NADPH + 2 H+ + 3-Phosphoglycerate  (cytosol_0)
   Genes: kb|g.1050.peg.1474

10. 2-Phospho-D-glycerate 2,3-phosphomutase, EC 5.4.2.1, 5.4.2.11, 5.4.2.12
   2-Phospho-D-glycerate <-> 3-Phosphoglycerate  (cytosol_0)
   Genes: (kb|g.1050.peg.2729) or (kb|g.1050.peg.1226)

11. alpha-D-Glucose 6-phosphate ketol-isomerase, EC 5.1.3.15, 5.3.1.9
   D-glucose-6-phosphate <-> beta-D-Glucose 6-phosphate  (cytosol_0)
   Genes: kb|g.1050.peg.3828

12. beta-D-Glucose 6-phosphate ketol-isomerase, EC 5.3.1.9
   beta-D-Glucose 6-phosphate <-> D-fructose-6-phosphate  (cytosol_0)
   Genes: kb|g.1050.peg.3828

13. ATP:oxaloacetate carboxy-lyase (transphosphorylating), EC 4.1.1.49
   ATP + Oxaloacetate + H+ -> ADP + CO2 + Phosphoenolpyruvate  (cytosol_0)
   Genes: kb|g.1050.peg.3138

14. D-Glyceraldehyde-3-phosphate ketol-isomerase, EC 5.3.1.1
   Glyceraldehyde3-phosphate <-> Glycerone-phosphate  (cytosol_0)
   Genes: kb|g.1050.peg.2352

Subsystem: Glycolysis / Gluconeogenesis